BT (cumbof/muODE): UTP and CTP dephosphorylation I
Organism: an organism or community that the file does not name
19 reactions and 8 genes.

1. ATP phosphohydrolase (protein-secreting), EC 7.1.2.2
   H2O + ATP => H+ + ADP + Phosphate  (cytosol)
   Genes: CP092641_1_3435 or CP092641_1_4031 or CP092641_1_2827 or CP092641_1_3521 or CP092641_1_4023

2. Adenosine 5'-monophosphate phosphohydrolase, EC 3.1.3.5
   H2O + AMP => Phosphate + Adenosine  (cytosol)
   Genes: CP092641_1_1900

3. Cytidine-5'-monophosphate phosphohydrolase, EC 3.1.3.5
   H2O + CMP => Phosphate + Cytidine  (cytosol)
   Genes: CP092641_1_1900

4. UTP:ammonia ligase(ADP-forming), EC 6.3.4.2
   ATP + NH3 + UTP => 2 H+ + ADP + Phosphate + CTP  (cytosol)
   Genes: CP092641_1_3297

5. UTP:L-glutamine amido-ligase (ADP-forming), EC 6.3.4.2
   H2O + ATP + L-Glutamine + UTP => 2 H+ + ADP + Phosphate + L-Glutamate + CTP  (cytosol)
   Genes: CP092641_1_3297

6. Uridine 5'-monophosphate phosphohydrolase, EC 3.1.3.5
   H2O + UMP => Phosphate + Uridine  (cytosol)
   Genes: CP092641_1_1900

7. Inosine 5'-monophosphate phosphohydrolase, EC 3.1.3.5
   H2O + IMP => Phosphate + Inosine  (cytosol)
   Genes: CP092641_1_1900

8. Guanosine 5'-monophosphate phosphohydrolase, EC 3.1.3.5
   H2O + GMP => Phosphate + Guanosine  (cytosol)
   Genes: CP092641_1_1900

9. Thymidylate 5'-phosphohydrolase, EC 3.1.3.5
   H2O + dTMP => Phosphate + Thymidine  (cytosol)
   Genes: CP092641_1_1900

10. dCDP nucleotidohydrolase, EC 3.6.1.9, 3.6.1.12, 3.6.1.65
   H2O + dCDP => 2 H+ + Phosphate + dCMP  (cytosol)
   Genes: CP092641_1_4414

11. 2'-Deoxycytidine 5'-monophosphate phosphohydrolase, EC 3.1.3.5
   H2O + dCMP => Phosphate + Deoxycytidine  (cytosol)
   Genes: CP092641_1_1900

12. 2'-Deoxyguanosine 5'-monophosphate phosphohydrolase, EC 3.1.3.5
   H2O + dGMP => Phosphate + Deoxyguanosine  (cytosol)
   Genes: CP092641_1_1900

13. 2'-Deoxyadenosine 5'-monophosphate phosphohydrolase, EC 3.1.3.5
   H2O + dAMP => Phosphate + Deoxyadenosine  (cytosol)
   Genes: CP092641_1_1900

14. 2'-Deoxyuridine 5'-monophosphate phosphohydrolase, EC 3.1.3.5
   H2O + dUMP => Phosphate + Deoxyuridine  (cytosol)
   Genes: CP092641_1_1900

15. Nicotinamide ribonucleotide phosphohydrolase, EC 3.1.3.5
   H2O + Nicotinamide ribonucleotide => Phosphate + N-Ribosylnicotinamide  (cytosol)
   Genes: CP092641_1_1900

16. Xanthosine 5'-phosphate phosphohydrolase, EC 3.1.3.5
   H2O + XMP => Phosphate + Xanthosine  (cytosol)
   Genes: CP092641_1_1900

17. Nicotinate D-ribonucleotide phosphohydrolase, EC 3.1.3.5
   H2O + Nicotinate ribonucleotide => Phosphate + Nicotinate D-ribonucleoside  (cytosol)
   Genes: CP092641_1_1900

18. 5'-ribonucleotide phosphohydrolase, EC 3.1.3.5
   H2O + 5'-Ribonucleotide => H+ + Phosphate + Ribonucleoside  (cytosol)
   Genes: CP092641_1_1900

19. 5'-nucleotidase (dIMP), EC 3.1.3.5
   H2O + dIMP => Phosphate + Deoxyinosine  (cytosol)
   Genes: CP092641_1_1900